Exopolysaccharide biosynthesis - Synechocystis sp. PCC 6714
KEGG pathway syj00543
Organism: Synechocystis sp. PCC 6714 (Prokaryotes > Bacteria > Cyanobacteriota > Synechocystis)
Projected from a reference pathway through KEGG orthologs, so not all of it need apply to this organism.
Class: Metabolism > Glycan biosynthesis and metabolism

Extracellular polysaccharides or exopolysaccharides (EPS) are diverse macromolecules synthesized by microorganisms and secreted into the surrounding environment. Major parts of biofilms for bacterial communities are formed by exopolysaccharides, such as colonic acid, alginate, Psl polysaccharide, poly-N-acetyl-glucosamine and vibrio polysaccharide. Other examples of EPSs include amylovoran and stewartan in plant-pathogenic bacteria, as well as industrially used xanthan.

## Genes
- D082_21720: Acetyltransferase [K03818; EC 2.3.1.-]
- lim (D082_20030): Undecaprenyl-phosphate N-acetylglucosaminyl 1-phosphate transferase [K02851; EC 2.7.8.33, 2.7.8.35]
- cysE (D082_11000): Serine acetyltransferase [K00640; EC 2.3.1.30]
